One subsystem of Shigella dysenteriae Sd197_GCF_000012005.1.seed (wupeng1998/PEAR), a genome-scale metabolic model of Shigella dysenteriae Sd197: 17 reactions and 19 genes.
The model file names no subsystems; reactions are grouped by the subsystem or pathway that their identifiers have in BiGG, VMH, KEGG or MetaCyc, so a group may be only a fragment of its pathway.

1. L-Tyrosine:2-oxoglutarate aminotransferase, EC 2.6.1.1, 2.6.1.5, 2.6.1.57
   2-Oxoglutarate + L-Tyrosine ⇌ L-Glutamate + p-hydroxyphenylpyruvate  (cytosol)
   Genes: WP_000486959.1 or WP_000486959.1 or WP_001138449.1 or aspC [WP_000462687.1] or WP_000108929.1

2. chorismate pyruvate-lyase (4-hydroxybenzoate-forming), EC 4.1.3.40
   Chorismate → Pyruvate + 4-Hydroxybenzoate  (cytosol)
   Genes: WP_001297295.1

3. solanesyl-diphosphate:4-hydroxybenzoate nonaprenyltransferase, EC 2.5.1.39
   4-Hydroxybenzoate + Solanesyl diphosphate → PPi + H+ + Nonaprenyl-4-hydroxybenzoate  (cytosol)
   Genes: ubiA [WP_000455227.1]

4. all-trans-octaprenyl-diphosphate:4-hydroxybenzoate 3-octaprenyltransferase, EC 2.5.1.-, 2.5.1.39
   4-Hydroxybenzoate + Farnesylfarnesylgeraniol → PPi + H+ + 3-Octaprenyl-4-hydroxybenzoate  (cytosol)
   Genes: ubiA [WP_000455227.1]

5. 3-octaprenyl-4-hydroxybenzoate carboxy-lyase, EC 4.1.1.-
   H+ + 3-Octaprenyl-4-hydroxybenzoate → CO2 + 2-Octaprenylphenol  (cytosol)
   Genes: WP_000382918.1

6. rxn03394, EC 1.14.13.-
   NADPH + O2 + H+ + 2-Octaprenylphenol → H2O + NADP + 2-Octaprenyl-6-hydroxyphenol  (cytosol)
   Genes: WP_001192224.1

7. S-adenosyl-L-methionine:3-(all-trans-octaprenyl)benzene-1,2-diol 2-O-methyltransferase, EC 2.1.1.222
   S-Adenosyl-L-methionine + 2-Octaprenyl-6-hydroxyphenol ⇌ S-Adenosyl-homocysteine + H+ + 2-Octaprenyl-6-methoxyphenol  (cytosol)
   Genes: ubiG [WP_000990765.1] or ubiG [WP_000990765.1]

8. 3-demethylubiquinone-9 3-o-methyltransferase, EC 2.1.1.64
   S-Adenosyl-L-methionine + 2-Octaprenyl-3-methyl-5-hydroxy-6-methoxy-1,4-benzoquinone ⇌ S-Adenosyl-homocysteine + H+ + Ubiquinone-8  (cytosol)
   Genes: ubiG [WP_000990765.1] or ubiG [WP_000990765.1]

9. rxn03396, EC 1.14.13.-
   NADPH + O2 + 2-Octaprenyl-6-methoxyphenol → H2O + NADP + H+ + 2-Octaprenyl-6-methoxy-1,4-benzoquinone  (cytosol)
   Genes: WP_000111180.1

10. rxn03397_c0, EC 2.1.1.201
   S-Adenosyl-L-methionine + 2-Octaprenyl-6-methoxy-1,4-benzoquinone → S-Adenosyl-homocysteine + H+ + 2-Octaprenyl-3-methyl-6-methoxy-1,4-benzoquinone  (cytosol)
   Genes: ubiE [WP_000227958.1]

11. 2-Octaprenyl-3-methyl-6-methoxy-1,4-benzoquinone ,NADPH2:oxygen oxidoreductase, EC 1.14.13.-
   NADPH + O2 + H+ + 2-Octaprenyl-3-methyl-6-methoxy-1,4-benzoquinone → H2O + NADP + 2-Octaprenyl-3-methyl-5-hydroxy-6-methoxy-1,4-benzoquinone  (cytosol)
   Genes: WP_000184535.1

12. Chorismate hydroxymutase, EC 5.4.4.2, 5.4.99.6
   Chorismate ⇌ Isochorismate  (cytosol)
   Genes: WP_000381303.1 or WP_001191377.1 or WP_000381303.1 or WP_001191377.1 or WP_000381303.1

13. 2-succinyl-5-enolpyruvyl-6-hydroxy-3-cyclohexene-1-carboxylate synthase, EC 2.2.1.9
   2-Oxoglutarate + H+ + Isochorismate → CO2 + 2-Succinyl-5-enolpyruvyl-6-hydroxy-3-cyclohexene-1-carboxylate  (cytosol)
   Genes: WP_005017964.1

14. 2-succinyl-6-hydroxy-2,4-cyclohexadiene-1-carboxylate synthase, EC 4.2.99.20
   2-Succinyl-5-enolpyruvyl-6-hydroxy-3-cyclohexene-1-carboxylate → Pyruvate + SHCHC  (cytosol)
   Genes: WP_000600553.1

15. (1R,6R)-6-hydroxy-2-succinylcyclohexa-2,4-diene-1-carboxylate hydrolyase (2-succinylbenzoate-forming), EC 4.2.1.113
   SHCHC → H2O + Succinylbenzoate  (cytosol)
   Genes: WP_001255628.1

16. O-Succinylbenzoate:CoA ligase (AMP-forming), EC 6.2.1.26
   ATP + CoA + Succinylbenzoate → PPi + AMP + H+ + Succinylbenzoyl-CoA  (cytosol)
   Genes: WP_000577578.1

17. 4-(2-carboxyphenyl)-4-oxobutanoyl-CoA dehydratase (cyclizing), EC 4.1.3.36
   H+ + Succinylbenzoyl-CoA → H2O + 1,4-Dihydroxy-2-naphthoyl-CoA  (cytosol)
   Genes: WP_000639988.1

Subsystem: Ubiquinone and other terpenoid-quinone biosynthesis